Fatty acid metabolism - Achromobacter xylosoxidans NBRC 15126 = ATCC 27061
KEGG pathway axn01212
Organism: Achromobacter xylosoxidans NBRC 15126 = ATCC 27061 (Prokaryotes > Bacteria > Betaproteobacteria > Achromobacter)
The steps and any description are KEGG's general ones. This genome's genes are matched to them by orthology.
Only part of this genome's gene assignments is listed here.
Class: Pathway map

Fatty acid biosynthesis, elongation (module M00083, complete in this genome)
(1) Acetyl-[acyl-carrier protein] + Malonyl-[acyl-carrier protein] => Acetoacetyl-[acp]. Reaction R04355.
(2) Acetoacetyl-[acp] => (3R)-3-Hydroxybutanoyl-[acyl-carrier protein]. (3R)-3-Hydroxybutanoyl-[acyl-carrier protein] + NADP+ <=> Acetoacetyl-[acp] + NADPH + H+ (R04533, EC 1.1.1.100). Catalysed by 3-oxoacyl-[acyl-carrier protein] reductase: AX27061_3937, AX27061_4275, AX27061_5637.
(3) (3R)-3-Hydroxybutanoyl-[acyl-carrier protein] => But-2-enoyl-[acyl-carrier protein]. (3R)-3-Hydroxybutanoyl-[acyl-carrier protein] <=> But-2-enoyl-[acyl-carrier protein] + H2O (R04428, EC 4.2.1.59). Catalysed by 3-hydroxyacyl-[acyl-carrier-protein] dehydratase: AX27061_2502.
(4) But-2-enoyl-[acyl-carrier protein] => Butyryl-[acp]. Butyryl-[acp] + NAD+ <=> But-2-enoyl-[acyl-carrier protein] + NADH + H+ (R04429, EC 1.3.1.9). Catalysed by enoyl-[acyl-carrier protein] reductase / trans-2-enoyl-CoA reductase (NAD+): AX27061_2665; enoyl-[acyl-carrier protein] reductase II: AX27061_4825.
(5) Butyryl-[acp] + Malonyl-[acyl-carrier protein] => 3-Oxohexanoyl-[acp]. Reaction R04952.
(6) 3-Oxohexanoyl-[acp] => (3R)-3-Hydroxyhexanoyl-[acyl-carrier protein]. (3R)-3-Hydroxyhexanoyl-[acyl-carrier protein] + NADP+ <=> 3-Oxohexanoyl-[acp] + NADPH + H+ (R04953, EC 1.1.1.100). Catalysed by 3-oxoacyl-[acyl-carrier protein] reductase: AX27061_3937, AX27061_4275, AX27061_5637.
(7) (3R)-3-Hydroxyhexanoyl-[acyl-carrier protein] => trans-Hex-2-enoyl-[acp]. (3R)-3-Hydroxyhexanoyl-[acyl-carrier protein] <=> trans-Hex-2-enoyl-[acp] + H2O (R04954, EC 4.2.1.59). Catalysed by 3-hydroxyacyl-[acyl-carrier-protein] dehydratase: AX27061_2502.
(8) trans-Hex-2-enoyl-[acp] => Hexanoyl-[acp]. Hexanoyl-[acp] + NAD+ <=> trans-Hex-2-enoyl-[acp] + NADH + H+ (R04955, EC 1.3.1.9). Catalysed by enoyl-[acyl-carrier protein] reductase / trans-2-enoyl-CoA reductase (NAD+): AX27061_2665; enoyl-[acyl-carrier protein] reductase II: AX27061_4825.
(9) Hexanoyl-[acp] + Malonyl-[acyl-carrier protein] => 3-Oxooctanoyl-[acp]. Reaction R04957.
(10) 3-Oxooctanoyl-[acp] => (3R)-3-Hydroxyoctanoyl-[acyl-carrier protein]. (3R)-3-Hydroxyoctanoyl-[acyl-carrier protein] + NADP+ <=> 3-Oxooctanoyl-[acp] + NADPH + H+ (R04536, EC 1.1.1.100). Catalysed by 3-oxoacyl-[acyl-carrier protein] reductase: AX27061_3937, AX27061_4275, AX27061_5637.
(11) (3R)-3-Hydroxyoctanoyl-[acyl-carrier protein] => trans-Oct-2-enoyl-[acp]. (3R)-3-Hydroxyoctanoyl-[acyl-carrier protein] <=> trans-Oct-2-enoyl-[acp] + H2O (R04537, EC 4.2.1.59). Catalysed by 3-hydroxyacyl-[acyl-carrier-protein] dehydratase: AX27061_2502.
(12) trans-Oct-2-enoyl-[acp] => Octanoyl-[acp]. Octanoyl-[acp] + NAD+ <=> trans-Oct-2-enoyl-[acp] + NADH + H+ (R04958, EC 1.3.1.9). Catalysed by enoyl-[acyl-carrier protein] reductase / trans-2-enoyl-CoA reductase (NAD+): AX27061_2665; enoyl-[acyl-carrier protein] reductase II: AX27061_4825.
(13) Octanoyl-[acp] + Malonyl-[acyl-carrier protein] => 3-Oxodecanoyl-[acp]. Reaction R04960.
(14) 3-Oxodecanoyl-[acp] => (3R)-3-Hydroxydecanoyl-[acyl-carrier protein]. (3R)-3-Hydroxydecanoyl-[acyl-carrier protein] + NADP+ <=> 3-Oxodecanoyl-[acp] + NADPH (R04534, EC 1.1.1.100). Catalysed by 3-oxoacyl-[acyl-carrier protein] reductase: AX27061_3937, AX27061_4275, AX27061_5637.
(15) (3R)-3-Hydroxydecanoyl-[acyl-carrier protein] => trans-Dec-2-enoyl-[acp]. (3R)-3-Hydroxydecanoyl-[acyl-carrier protein] <=> trans-Dec-2-enoyl-[acp] + H2O (R04535, EC 4.2.1.59). Catalysed by 3-hydroxyacyl-[acyl-carrier-protein] dehydratase: AX27061_2502.
(16) trans-Dec-2-enoyl-[acp] => Decanoyl-[acp]. Decanoyl-[acp] + NAD+ <=> trans-Dec-2-enoyl-[acp] + NADH + H+ (R04961, EC 1.3.1.9). Catalysed by enoyl-[acyl-carrier protein] reductase / trans-2-enoyl-CoA reductase (NAD+): AX27061_2665; enoyl-[acyl-carrier protein] reductase II: AX27061_4825.
(17) Decanoyl-[acp] + Malonyl-[acyl-carrier protein] => 3-Oxododecanoyl-[acp]. Reaction R04963.
(18) 3-Oxododecanoyl-[acp] => (3R)-3-Hydroxydodecanoyl-[acyl-carrier protein]. (3R)-3-Hydroxydodecanoyl-[acyl-carrier protein] + NADP+ <=> 3-Oxododecanoyl-[acp] + NADPH + H+ (R04964, EC 1.1.1.100). Catalysed by 3-oxoacyl-[acyl-carrier protein] reductase: AX27061_3937, AX27061_4275, AX27061_5637.
(19) (3R)-3-Hydroxydodecanoyl-[acyl-carrier protein] => trans-Dodec-2-enoyl-[acp]. (3R)-3-Hydroxydodecanoyl-[acyl-carrier protein] <=> trans-Dodec-2-enoyl-[acp] + H2O (R04965, EC 4.2.1.59). Catalysed by 3-hydroxyacyl-[acyl-carrier-protein] dehydratase: AX27061_2502.
(20) trans-Dodec-2-enoyl-[acp] => Dodecanoyl-[acyl-carrier protein]. Dodecanoyl-[acyl-carrier protein] + NAD+ <=> trans-Dodec-2-enoyl-[acp] + NADH + H+ (R04724, EC 1.3.1.9). Catalysed by enoyl-[acyl-carrier protein] reductase / trans-2-enoyl-CoA reductase (NAD+): AX27061_2665; enoyl-[acyl-carrier protein] reductase II: AX27061_4825.
(21) Dodecanoyl-[acyl-carrier protein] + Malonyl-[acyl-carrier protein] => 3-Oxotetradecanoyl-[acp]. Reaction R04726.
(22) 3-Oxotetradecanoyl-[acp] => (3R)-3-Hydroxytetradecanoyl-[acyl-carrier protein]. (3R)-3-Hydroxytetradecanoyl-[acyl-carrier protein] + NADP+ <=> 3-Oxotetradecanoyl-[acp] + NADPH + H+ (R04566, EC 1.1.1.100). Catalysed by 3-oxoacyl-[acyl-carrier protein] reductase: AX27061_3937, AX27061_4275, AX27061_5637.
(23) (3R)-3-Hydroxytetradecanoyl-[acyl-carrier protein] => trans-Tetradec-2-enoyl-[acp]. (3R)-3-Hydroxytetradecanoyl-[acyl-carrier protein] <=> trans-Tetradec-2-enoyl-[acp] + H2O (R04568, EC 4.2.1.59). Catalysed by 3-hydroxyacyl-[acyl-carrier-protein] dehydratase: AX27061_2502.
(24) trans-Tetradec-2-enoyl-[acp] => Tetradecanoyl-[acp]. Tetradecanoyl-[acp] + NAD+ <=> trans-Tetradec-2-enoyl-[acp] + NADH + H+ (R04966, EC 1.3.1.9). Catalysed by enoyl-[acyl-carrier protein] reductase / trans-2-enoyl-CoA reductase (NAD+): AX27061_2665; enoyl-[acyl-carrier protein] reductase II: AX27061_4825.
(25) Tetradecanoyl-[acp] + Malonyl-[acyl-carrier protein] => 3-Oxohexadecanoyl-[acp]. Reaction R04968.
(26) 3-Oxohexadecanoyl-[acp] => (3R)-3-Hydroxypalmitoyl-[acyl-carrier protein]. (3R)-3-Hydroxypalmitoyl-[acyl-carrier protein] + NADP+ <=> 3-Oxohexadecanoyl-[acp] + NADPH + H+ (R04543, EC 1.1.1.100). Catalysed by 3-oxoacyl-[acyl-carrier protein] reductase: AX27061_3937, AX27061_4275, AX27061_5637.
(27) (3R)-3-Hydroxypalmitoyl-[acyl-carrier protein] => trans-Hexadec-2-enoyl-[acp]. (3R)-3-Hydroxypalmitoyl-[acyl-carrier protein] <=> trans-Hexadec-2-enoyl-[acp] + H2O (R04544, EC 4.2.1.59). Catalysed by 3-hydroxyacyl-[acyl-carrier-protein] dehydratase: AX27061_2502.
(28) trans-Hexadec-2-enoyl-[acp] => Hexadecanoyl-[acp]. Hexadecanoyl-[acp] + NAD+ <=> trans-Hexadec-2-enoyl-[acp] + NADH + H+ (R04969, EC 1.3.1.9). Catalysed by enoyl-[acyl-carrier protein] reductase / trans-2-enoyl-CoA reductase (NAD+): AX27061_2665; enoyl-[acyl-carrier protein] reductase II: AX27061_4825.

beta-Oxidation (module M00087, complete in this genome)
(1) Palmitoyl-CoA => trans-Hexadec-2-enoyl-CoA. Reaction R01279.
(2) trans-Hexadec-2-enoyl-CoA <=> (S)-3-Hydroxyhexadecanoyl-CoA. (S)-3-Hydroxyhexadecanoyl-CoA <=> trans-Hexadec-2-enoyl-CoA + H2O (R04738, EC 4.2.1.17). Catalysed by enoyl-CoA hydratase: AX27061_0400; 3-hydroxyacyl-CoA dehydrogenase / enoyl-CoA hydratase / 3-hydroxybutyryl-CoA epimerase: AX27061_4355.
(3) (S)-3-Hydroxyhexadecanoyl-CoA <=> 3-Oxopalmitoyl-CoA. (S)-3-Hydroxyhexadecanoyl-CoA + NAD+ <=> 3-Oxopalmitoyl-CoA + NADH + H+ (R04737, EC 1.1.1.35). Catalysed by 3-hydroxyacyl-CoA dehydrogenase / enoyl-CoA hydratase / 3-hydroxybutyryl-CoA epimerase: AX27061_4355; 3-hydroxyacyl-CoA dehydrogenase: AX27061_3310.
(4) 3-Oxopalmitoyl-CoA <=> Tetradecanoyl-CoA + Acetyl-CoA. Reaction R03991.
(5) Tetradecanoyl-CoA => trans-Tetradec-2-enoyl-CoA. Reaction R03990.
(6) trans-Tetradec-2-enoyl-CoA <=> (S)-3-Hydroxytetradecanoyl-CoA. (S)-3-Hydroxytetradecanoyl-CoA <=> trans-Tetradec-2-enoyl-CoA + H2O (R04740, EC 4.2.1.17). Catalysed by enoyl-CoA hydratase: AX27061_0400; 3-hydroxyacyl-CoA dehydrogenase / enoyl-CoA hydratase / 3-hydroxybutyryl-CoA epimerase: AX27061_4355.
(7) (S)-3-Hydroxytetradecanoyl-CoA <=> 3-Oxotetradecanoyl-CoA. (S)-3-Hydroxytetradecanoyl-CoA + NAD+ <=> 3-Oxotetradecanoyl-CoA + NADH (R04739, EC 1.1.1.35). Catalysed by 3-hydroxyacyl-CoA dehydrogenase / enoyl-CoA hydratase / 3-hydroxybutyryl-CoA epimerase: AX27061_4355; 3-hydroxyacyl-CoA dehydrogenase: AX27061_3310.
(8) 3-Oxotetradecanoyl-CoA <=> Lauroyl-CoA + Acetyl-CoA. Reaction R03858.
(9) Lauroyl-CoA => 2-trans-Dodecenoyl-CoA. Reaction R03857.
(10) 2-trans-Dodecenoyl-CoA <=> (S)-3-Hydroxydodecanoyl-CoA. (S)-3-Hydroxydodecanoyl-CoA <=> 2-trans-Dodecenoyl-CoA + H2O (R04170, EC 4.2.1.17). Catalysed by enoyl-CoA hydratase: AX27061_0400; 3-hydroxyacyl-CoA dehydrogenase / enoyl-CoA hydratase / 3-hydroxybutyryl-CoA epimerase: AX27061_4355.
(11) (S)-3-Hydroxydodecanoyl-CoA <=> 3-Oxododecanoyl-CoA. (S)-3-Hydroxydodecanoyl-CoA + NAD+ <=> 3-Oxododecanoyl-CoA + NADH + H+ (R04741, EC 1.1.1.35). Catalysed by 3-hydroxyacyl-CoA dehydrogenase / enoyl-CoA hydratase / 3-hydroxybutyryl-CoA epimerase: AX27061_4355; 3-hydroxyacyl-CoA dehydrogenase: AX27061_3310.
(12) 3-Oxododecanoyl-CoA <=> Decanoyl-CoA + Acetyl-CoA. Reaction R04742.
(13) Decanoyl-CoA => trans-Dec-2-enoyl-CoA. Reaction R04754.
(14) trans-Dec-2-enoyl-CoA <=> (S)-Hydroxydecanoyl-CoA. (S)-Hydroxydecanoyl-CoA <=> trans-Dec-2-enoyl-CoA + H2O (R04744, EC 4.2.1.17). Catalysed by enoyl-CoA hydratase: AX27061_0400; 3-hydroxyacyl-CoA dehydrogenase / enoyl-CoA hydratase / 3-hydroxybutyryl-CoA epimerase: AX27061_4355.
(15) (S)-Hydroxydecanoyl-CoA <=> 3-Oxodecanoyl-CoA. (S)-Hydroxydecanoyl-CoA + NAD+ <=> 3-Oxodecanoyl-CoA + NADH + H+ (R04743, EC 1.1.1.35). Catalysed by 3-hydroxyacyl-CoA dehydrogenase: AX27061_3310.
(16) 3-Oxodecanoyl-CoA <=> Octanoyl-CoA + Acetyl-CoA. Reaction R03778.
(17) Octanoyl-CoA => trans-Oct-2-enoyl-CoA. Reaction R03777.
(18) trans-Oct-2-enoyl-CoA <=> (S)-3-Hydroxyoctanoyl-CoA. (S)-3-Hydroxyoctanoyl-CoA <=> trans-Oct-2-enoyl-CoA + H2O (R04746, EC 4.2.1.17). Catalysed by enoyl-CoA hydratase: AX27061_0400; 3-hydroxyacyl-CoA dehydrogenase / enoyl-CoA hydratase / 3-hydroxybutyryl-CoA epimerase: AX27061_4355.
(19) (S)-3-Hydroxyoctanoyl-CoA <=> 3-Oxooctanoyl-CoA. (S)-3-Hydroxyoctanoyl-CoA + NAD+ <=> 3-Oxooctanoyl-CoA + NADH + H+ (R04745, EC 1.1.1.35). Catalysed by 3-hydroxyacyl-CoA dehydrogenase / enoyl-CoA hydratase / 3-hydroxybutyryl-CoA epimerase: AX27061_4355; 3-hydroxyacyl-CoA dehydrogenase: AX27061_3310.
(20) 3-Oxooctanoyl-CoA <=> Hexanoyl-CoA + Acetyl-CoA. Reaction R04747.
(21) Hexanoyl-CoA => trans-Hex-2-enoyl-CoA. Hexanoyl-CoA + FAD <=> trans-Hex-2-enoyl-CoA + FADH2 (R04751, EC 1.3.8.1). Catalysed by butyryl-CoA dehydrogenase: AX27061_2597.
(22) trans-Hex-2-enoyl-CoA <=> (S)-Hydroxyhexanoyl-CoA. (S)-Hydroxyhexanoyl-CoA <=> trans-Hex-2-enoyl-CoA + H2O (R04749, EC 4.2.1.17). Catalysed by enoyl-CoA hydratase: AX27061_0400; 3-hydroxyacyl-CoA dehydrogenase / enoyl-CoA hydratase / 3-hydroxybutyryl-CoA epimerase: AX27061_4355.
(23) (S)-Hydroxyhexanoyl-CoA <=> 3-Oxohexanoyl-CoA. (S)-Hydroxyhexanoyl-CoA + NAD+ <=> 3-Oxohexanoyl-CoA + NADH + H+ (R04748, EC 1.1.1.35). Catalysed by 3-hydroxyacyl-CoA dehydrogenase / enoyl-CoA hydratase / 3-hydroxybutyryl-CoA epimerase: AX27061_4355; 3-hydroxyacyl-CoA dehydrogenase: AX27061_3310.
(24) 3-Oxohexanoyl-CoA <=> Butanoyl-CoA + Acetyl-CoA. Acetyl-CoA + Butanoyl-CoA <=> CoA + 3-Oxohexanoyl-CoA (R01177, EC 2.3.1.9). Catalysed by acetyl-CoA C-acetyltransferase: AX27061_0112, AX27061_0119, AX27061_2310, AX27061_3311, AX27061_4084, AX27061_4091, AX27061_4354, AX27061_4634.
(25) Butanoyl-CoA <=> Crotonoyl-CoA. Butanoyl-CoA + FAD <=> FADH2 + Crotonoyl-CoA (R01175, EC 1.3.8.1). Catalysed by butyryl-CoA dehydrogenase: AX27061_2597.
(26) Crotonoyl-CoA <=> (S)-3-Hydroxybutanoyl-CoA. (S)-3-Hydroxybutanoyl-CoA <=> Crotonoyl-CoA + H2O (R03026, EC 4.2.1.17). Catalysed by enoyl-CoA hydratase: AX27061_0400; 3-hydroxyacyl-CoA dehydrogenase / enoyl-CoA hydratase / 3-hydroxybutyryl-CoA epimerase: AX27061_4355.
(27) (S)-3-Hydroxybutanoyl-CoA <=> Acetoacetyl-CoA. (S)-3-Hydroxybutanoyl-CoA + NAD+ <=> Acetoacetyl-CoA + NADH + H+ (R01975, EC 1.1.1.35). Catalysed by 3-hydroxyacyl-CoA dehydrogenase / enoyl-CoA hydratase / 3-hydroxybutyryl-CoA epimerase: AX27061_4355; 3-hydroxyacyl-CoA dehydrogenase: AX27061_3310.
(28) Acetoacetyl-CoA <=> Acetyl-CoA. 2 Acetyl-CoA <=> CoA + Acetoacetyl-CoA (R00238, EC 2.3.1.9). Catalysed by acetyl-CoA C-acetyltransferase: AX27061_0112, AX27061_0119, AX27061_2310, AX27061_3311, AX27061_4084, AX27061_4091, AX27061_4354, AX27061_4634.

Further reactions
* Acetyl-CoA => Malonyl-CoA. ATP + Acetyl-CoA + HCO3- <=> ADP + Orthophosphate + Malonyl-CoA (R00742, EC 6.4.1.2). Catalysed by acetyl-CoA carboxylase biotin carboxyl carrier protein: AX27061_0214.
* Hexadecanoic acid => Palmitoyl-CoA. ATP + Hexadecanoic acid + CoA <=> AMP + Palmitoyl-CoA + Diphosphate (R01280, EC 6.2.1.3). Catalysed by long-chain-fatty-acid---CoA ligase: AX27061_0908, AX27061_4280, AX27061_5804.
* 3-Oxostearoyl-[acp] => (3R)-3-Hydroxyoctadecanoyl-[acyl-carrier protein]. 3-Oxostearoyl-[acp] + NADPH + H+ <=> (3R)-3-Hydroxyoctadecanoyl-[acyl-carrier protein] + NADP+ (R07763, EC 1.1.1.100). Catalysed by 3-oxoacyl-[acyl-carrier protein] reductase: AX27061_3937, AX27061_4275, AX27061_5637.
* (3R)-3-Hydroxyoctadecanoyl-[acyl-carrier protein] => (2E)-Octadecenoyl-[acp]. (3R)-3-Hydroxyoctadecanoyl-[acyl-carrier protein] <=> (2E)-Octadecenoyl-[acp] + H2O (R07764, EC 2.3.1.-, 4.2.1.-). Catalysed by 3-hydroxyacyl-[acyl-carrier-protein] dehydratase: AX27061_2502.
* (2E)-Octadecenoyl-[acp] => Octadecanoyl-[acyl-carrier protein]. (2E)-Octadecenoyl-[acp] + NADH + H+ <=> Octadecanoyl-[acyl-carrier protein] + NAD+ (R07765, EC 1.3.1.9). Catalysed by enoyl-[acyl-carrier protein] reductase II: AX27061_4825.

Modules complete in this genome
* beta-Oxidation, acyl-CoA synthesis (M00086)
* Fatty acid biosynthesis, elongation (M00083)
* beta-Oxidation (M00087)
